2-methyladeninyl adenosylcobamide biosynthesis from adenosylcobinamide-GDP in an organism or community that the file does not name
Subsystem of ec042 (PaulineGHG/aucomana), a genome-scale metabolic model of an organism or community that the file does not name. It holds 3 reactions and 5 genes.

- β-nicotinate D-ribonucleotide + 2-methyladenine -> nicotinate + 2-methyladenine ribotide phosphate + H+ in the cytosol. Nicotinate-nucleotide--dimethylbenzimidazole phosphoribosyltransferase, encoded by (EC042_2229) or (EC042_1191) or (EC042_1190).
- adenosylcobinamide-GDP + 2-methyladenine ribotide phosphate -> Coα-[α-(2-methyladenin-9-yl)]-Coβ-adenosylcobamide 5'-phosphate + GMP + H+ in the cytosol. cobalamin synthase, encoded by EC042_2230.
- Coα-[α-(2-methyladenin-9-yl)]-Coβ-adenosylcobamide 5'-phosphate + H2O -> Coα-[α-(2-methyladenin-7-yl)]-Coβ-adenosylcobamide + phosphate in the cytosol. alpha-ribazole phosphatase, encoded by EC042_0673.